TETRAHYDROBIOPTERIN METABOLISM in Oligella urethralis
Subsystem of Oligella urethralis UMB0345 21837 8 92 1 (ModelSEED/AGORA2_models), a genome-scale metabolic model of Oligella urethralis. It holds 3 reactions and 2 genes.
The model file names no subsystems; reactions are grouped by the subsystem or pathway that their identifiers have in BiGG, VMH, KEGG or MetaCyc, so a group may be only a fragment of its pathway.

- GTP + Water -> Formamidopyrimidine nucleoside triphosphate in the cytoplasm. GTP 7, 8-8, 9-Dihydrolase (EC 3.5.4.16), encoded by CJ230_RS10045 or CJ230_RS10105.
- 7,8-dihydroneopterin 3-triphosphate(4-) + Water -> 2,5-Diamino-6-(5-triphosphoryl-3,4-trihydroxy-2-oxopentyl)- amino-4-oxopyrimidine in the cytoplasm. 2-Amino-4-Hydroxy-6- (Erythro-1, 2, 3-Trihydroxypropyl) Dihydropteridine Triphosphate 7, 8-8, 9-Dihydrolase (EC 3.5.4.16), encoded by CJ230_RS10045 or CJ230_RS10105.
- 2,5-Diaminopyrimidine nucleoside triphosphate -> 2,5-Diamino-6-(5-triphosphoryl-3,4-trihydroxy-2-oxopentyl)- amino-4-oxopyrimidine in the cytoplasm. GTP 7, 8-8, 9-Dihydrolase (EC 3.5.4.16), encoded by CJ230_RS10045 or CJ230_RS10105.